Arginine and proline metabolism in Treponema denticola ATCC 35405
Subsystem of EMBL GEMs Treponema denticola ATCC 35405, a genome-scale metabolic model of Treponema denticola ATCC 35405. It holds 12 reactions and 11 genes.
The model file names no subsystems; reactions are grouped by the subsystem or pathway that their identifiers have in BiGG, VMH, KEGG or MetaCyc, so a group may be only a fragment of its pathway.

reaction | equation | compartment | EC | gene rule | PMID
AMPTASEPG: Aminopeptidase (pro-gly) | H2O + L-Prolinylglycine -> Glycine + L-Proline | cytosol | - | NP_970914.1 or NP_972828.1 | -
CBPS: Carbamoyl-phosphate synthase (glutamine-hydrolysing) | 2 ATP + L-Glutamine + H2O + Bicarbonate -> 2 ADP + Carbamoyl phosphate + L-Glutamate + 2 H+ + Phosphate | cytosol | 6.3.5.5 | NP_972809.1 | -
OCBT: Ornithine carbamoyltransferase | Carbamoyl phosphate + Ornithine <-> L-Citrulline + H+ + Phosphate | cytosol | 2.1.3.3 | NP_971539.1 | -
UNK3: 2-keto-4-methylthiobutyrate transamination | L-Glutamate + 2-keto-4-methylthiobutyrate -> 2-Oxoglutarate + L-Methionine | cytosol | 2.6.1.5, 2.6.1.57 | NP_971882.1 | -
PTRCTA: Putrescine Transaminase | 2-Oxoglutarate + Putrescine -> 4-Aminobutanal + L-Glutamate | cytosol | 2.6.1.82 | - | -
ABUTD: Aminobutyraldehyde dehydrogenase | 4-Aminobutanal + H2O + Nicotinamide adenine dinucleotide -> 4-Aminobutanoate + 2 H+ + Nicotinamide adenine dinucleotide - reduced | cytosol | 1.2.1.3 | NP_970697.1 or NP_973110.1 | -
MTRK: 5-methylthioribose kinase | 5-Methylthio-D-ribose + ATP -> ADP + H+ + 5-Methylthio-5-deoxy-D-ribose 1-phosphate | cytosol | 2.7.1.100 | NP_971301.1 | -
MTRI: 5-methylthioribose-1-phosphate isomerase | 5-Methylthio-5-deoxy-D-ribose 1-phosphate <-> 5-Methylthio-5-deoxy-D-ribulose 1-phosphate | cytosol | 5.3.1.23 | NP_972272.1 | -
MDRPD: 5-Methylthio-5-deoxy-D-ribulose 1-phosphate dehydratase | 5-Methylthio-5-deoxy-D-ribulose 1-phosphate -> H2O + 2,3-diketo-5-methylthio-1-phosphopentane | cytosol | 4.2.1.109 | - | -
DKMPPD3: 2,3-diketo-5-methylthio-1-phosphopentane degradation reaction | 3 H2O + 2 Nicotinamide adenine dinucleotide + 2,3-diketo-5-methylthio-1-phosphopentane -> Formate + 4 H+ + 2 Nicotinamide adenine dinucleotide - reduced + Phosphate + 2-keto-4-methylthiobutyrate | cytosol | - | - | -
ORNCD: Ornithine cyclodeaminase | Ornithine -> Ammonium + L-Proline | cytosol | 4.3.1.12 | NP_973352.1 | -
ORNDC: Ornithine Decarboxylase | H+ + Ornithine -> CO2 + Putrescine | cytosol | 4.1.1.17 | NP_971717.1 | -

Genes: NP_970697.1, NP_973110.1, NP_970914.1, NP_972828.1, NP_972809.1, NP_972272.1, NP_971301.1, NP_971539.1, NP_973352.1, NP_971717.1, NP_971882.1